Biosynthesis of unsaturated fatty acids in Saccharomyces cerevisiae S288C
Subsystem of The Consensus Genome-Scale Metabolic Model of Yeast (hongzhonglu/digital_cell_course), a genome-scale metabolic model of Saccharomyces cerevisiae S288C. It holds 27 reactions and 7 genes.

1. enoyl-ACP reductase (butanoyl-ACP), EC 1.3.1.104
   H+ + NADPH + trans-but-2-enoyl-ACP => NADP(+) + butanoyl-ACP  (mitochondrion)
   Genes: ETR1 [YBR026C]
   Evidence: PMID 11509667

2. enoyl-ACP reductase (hexanoyl-ACP), EC 1.3.1.104
   H+ + NADPH + trans-hex-2-enoyl-ACP => NADP(+) + hexanoyl-ACP  (mitochondrion)
   Genes: ETR1 [YBR026C]
   Evidence: PMID 11509667

3. enoyl-ACP reductase (octanoyl-ACP), EC 1.3.1.104
   H+ + NADPH + trans-oct-2-enoyl-ACP => NADP(+) + octanoyl-ACP  (mitochondrion)
   Genes: ETR1 [YBR026C]
   Evidence: PMID 11509667

4. elongase I (3-oxotetradecanoyl-CoA), EC 2.3.1.199
   lauroyl-CoA + malonyl-CoA + H+ => CO2 + CoA + 3-oxotetradecanoyl-CoA  (endoplasmic reticulum membrane)
   Genes: ELO1 [YJL196C]
   Evidence: PMID 22345606

5. B-hydroxyacyl-CoA dehydratase (trans-tetradec-2-enoyl-CoA), EC 4.2.1.134
   (S)-3-hydroxytetradecanoyl-CoA <=> H2O + trans-tetradec-2-enoyl-CoA  (endoplasmic reticulum membrane)
   Genes: PHS1 [YJL097W]
   Evidence: PMID 22345606

6. trans-2-enoyl-CoA reductase (n-C14:0CoA), EC 1.3.1.93
   H+ + NADPH + trans-tetradec-2-enoyl-CoA => myristoyl-CoA + NADP(+)  (endoplasmic reticulum membrane)
   Genes: TSC13 [YDL015C]
   Evidence: PMID 22345606

7. elongase I (3-oxopalmitoyl-CoA), EC 2.3.1.199
   malonyl-CoA + H+ + myristoyl-CoA => CO2 + CoA + 3-oxopalmitoyl-CoA  (endoplasmic reticulum membrane)
   Genes: ELO1 [YJL196C]
   Evidence: PMID 22345606

8. B-hydroxyacyl-CoA dehydratase (trans-hexadec-2-enoyl-CoA), EC 4.2.1.134
   (S)-3-hydroxypalmitoyl-CoA <=> H2O + trans-hexadec-2-enoyl-CoA  (endoplasmic reticulum membrane)
   Genes: PHS1 [YJL097W]
   Evidence: PMID 22345606

9. trans-2-enoyl-CoA reductase (n-C16:0CoA), EC 1.3.1.93
   H+ + NADPH + trans-hexadec-2-enoyl-CoA => palmitoyl-CoA + NADP(+)  (endoplasmic reticulum membrane)
   Genes: TSC13 [YDL015C]
   Evidence: PMID 22345606

10. elongase II (3-oxooctadecanoyl-CoA), EC 2.3.1.199
   malonyl-CoA + H+ + palmitoyl-CoA => CO2 + CoA + 3-oxooctadecanoyl-CoA  (endoplasmic reticulum membrane)
   Genes: ELO2 [YCR034W]
   Evidence: PMID 22345606

11. palmitoyl-CoA desaturase (n-C16:0CoA -> n-C16:1CoA), ER membrane, EC 1.14.19.1
   H+ + palmitoyl-CoA + oxygen + NADH => 2 H2O + palmitoleoyl-CoA(4-) + NAD  (endoplasmic reticulum membrane)
   Genes: OLE1 [YGL055W]
   Evidence: PMID 22345606

12. B-hydroxyacyl-CoA dehydratase (trans-octadec-2-enoyl-CoA), EC 4.2.1.134
   3-hydroxyoctadecanoyl-CoA <=> H2O + trans-octadec-2-enoyl-CoA  (endoplasmic reticulum membrane)
   Genes: PHS1 [YJL097W]
   Evidence: PMID 22345606

13. trans-2-enoyl-CoA reductase (n-C18:0CoA), EC 1.3.1.93
   H+ + NADPH + trans-octadec-2-enoyl-CoA => stearoyl-CoA + NADP(+)  (endoplasmic reticulum membrane)
   Genes: TSC13 [YDL015C]
   Evidence: PMID 22345606

14. elongase II or III (3-oxoicosanoyl-CoA), EC 2.3.1.199
   malonyl-CoA + H+ + stearoyl-CoA => CO2 + CoA + 3-oxoicosanoyl-CoA  (endoplasmic reticulum membrane)
   Genes: ELO2 [YCR034W] or ELO3 [YLR372W]
   Evidence: PMID 22345606

15. stearoyl-CoA desaturase (n-C18:0CoA -> n-C18:1CoA), ER membrane, EC 1.14.19.1
   H+ + stearoyl-CoA + oxygen + NADH => 2 H2O + NAD + oleoyl-CoA  (endoplasmic reticulum membrane)
   Genes: OLE1 [YGL055W]
   Evidence: PMID 22345606

16. B-hydroxyacyl-CoA dehydratase (trans-icos-2-enoyl-CoA), EC 4.2.1.134
   3-hydroxyicosanoyl-CoA <=> H2O + trans-icos-2-enoyl-CoA  (endoplasmic reticulum membrane)
   Genes: PHS1 [YJL097W]
   Evidence: PMID 22345606

17. trans-2-enoyl-CoA reductase (n-C20:0CoA), EC 1.3.1.93
   H+ + NADPH + trans-icos-2-enoyl-CoA => icosanoyl-CoA + NADP(+)  (endoplasmic reticulum membrane)
   Genes: TSC13 [YDL015C]
   Evidence: PMID 22345606

18. elongase II or III (3-oxodocosanoyl-CoA), EC 2.3.1.199
   malonyl-CoA + H+ + icosanoyl-CoA => CO2 + CoA + 3-oxodocosanoyl-CoA  (endoplasmic reticulum membrane)
   Genes: ELO2 [YCR034W] or ELO3 [YLR372W]
   Evidence: PMID 22345606

19. B-hydroxyacyl-CoA dehydratase (trans-docos-2-enoyl-CoA), EC 4.2.1.134
   3-hydroxydocosanoyl-CoA <=> H2O + trans-docos-2-enoyl-CoA  (endoplasmic reticulum membrane)
   Genes: PHS1 [YJL097W]
   Evidence: PMID 22345606

20. trans-2-enoyl-CoA reductase (n-C22:0CoA), EC 1.3.1.93
   H+ + NADPH + trans-docos-2-enoyl-CoA => docosanoyl-CoA + NADP(+)  (endoplasmic reticulum membrane)
   Genes: TSC13 [YDL015C]
   Evidence: PMID 22345606

21. elongase II or III (3-oxotetracosanoyl-CoA), EC 2.3.1.199
   malonyl-CoA + H+ + docosanoyl-CoA => CO2 + CoA + 3-oxotetracosanoyl-CoA  (endoplasmic reticulum membrane)
   Genes: ELO2 [YCR034W] or ELO3 [YLR372W]
   Evidence: PMID 22345606

22. B-hydroxyacyl-CoA dehydratase (trans-tetracos-2-enoyl-CoA), EC 4.2.1.134
   3-hydroxytetracosanoyl-CoA => H2O + trans-tetracos-2-enoyl-CoA  (endoplasmic reticulum membrane)
   Genes: PHS1 [YJL097W]
   Evidence: PMID 22345606
   Note: MetaNetX ID curated (PR #220) | rxnDirection curated (PR #227)

23. trans-2-enoyl-CoA reductase (n-C24:0CoA), EC 1.3.1.93
   H+ + NADPH + trans-tetracos-2-enoyl-CoA => tetracosanoyl-CoA + NADP(+)  (endoplasmic reticulum membrane)
   Genes: TSC13 [YDL015C]
   Evidence: PMID 22345606

24. elongase III (3-oxohexacosanoyl-CoA), EC 2.3.1.199
   malonyl-CoA + H+ + tetracosanoyl-CoA => CO2 + CoA + 3-oxohexacosanoyl-CoA  (endoplasmic reticulum membrane)
   Genes: ELO3 [YLR372W]
   Evidence: PMID 22345606

25. B-hydroxyacyl-CoA dehydratase (trans-hexacos-2-enoyl-CoA), EC 4.2.1.134
   (S)-3-hydroxyhexacosanoyl-CoA <=> H2O + trans-hexacos-2-enoyl-CoA  (endoplasmic reticulum membrane)
   Genes: PHS1 [YJL097W]
   Evidence: PMID 22345606

26. trans-2-enoyl-CoA reductase (n-C26:0CoA), EC 1.3.1.93
   H+ + NADPH + trans-hexacos-2-enoyl-CoA => NADP(+) + hexacosanoyl-CoA  (endoplasmic reticulum membrane)
   Genes: TSC13 [YDL015C]
   Evidence: PMID 22345606

27. palmitoyl-CoA hydrolase, EC 3.1.2.-, 3.1.2.2
   H2O + trans-2,cis-9-octadecadienoyl-CoA => CoA + H+ + (9Z,12Z)-octadecadienoate  (cytoplasm)
   Note: metabolites observed in metabolomics data (PR #156)